mutant_pgi (IdunBurgos/SteadierCom-Case-Studies): Histidine metabolism
Organism: an organism or community that the file does not name
10 reactions and 9 genes.
The model file names no subsystems; reactions are grouped by the subsystem or pathway that their identifiers have in BiGG, VMH, KEGG or MetaCyc, so a group may be only a fragment of its pathway.

- ATP + Alpha-D-Ribose 5-phosphate ⇌ AMP + H+ + 5-Phospho-alpha-D-ribose 1-diphosphate in the cytosol. Phosphoribosylpyrophosphate synthetase (EC 2.7.6.1), encoded by prs. MetaNetX MNXR103215.
- ATP + 5-Phospho-alpha-D-ribose 1-diphosphate → Diphosphate + 1-(5-Phosphoribosyl)-ATP in the cytosol. ATP phosphoribosyltransferase (EC 2.4.2.17), encoded by hisG. Rhea 18476, 18475; KEGG R01071; MetaNetX MNXR96132.
- H2O + 1-(5-Phosphoribosyl)-ATP → H+ + Diphosphate + 1-(5-Phosphoribosyl)-AMP in the cytosol. Phosphoribosyl-ATP pyrophosphatase (EC 3.6.1.31), encoded by hisI. Rhea 22829, 22828; KEGG R04035; MetaNetX MNXR103155.
- H2O + 1-(5-Phosphoribosyl)-AMP → 1-(5-Phosphoribosyl)-5-[(5-phosphoribosylamino)methylideneamino]imidazole-4-carboxamide in the cytosol. Phosphoribosyl-AMP cyclohydrolase (EC 3.5.4.19), encoded by hisI. Rhea 20049, 20050; KEGG R04037; MetaNetX MNXR103154.
- 1-(5-Phosphoribosyl)-5-[(5-phosphoribosylamino)methylideneamino]imidazole-4-carboxamide ⇌ 5-[(5-phospho-1-deoxyribulos-1-ylamino)methylideneamino]-1-(5-phosphoribosyl)imidazole-4-carboxamide in the cytosol. 1-(5-phosphoribosyl)-5-[(5-phosphoribosylamino)methylideneamino)imidazole-4-carboxamide isomerase (EC 5.3.1.16), encoded by hisA. Rhea 15471, 15472; KEGG R04640; MetaNetX MNXR103169.
- L-Glutamine + 5-[(5-phospho-1-deoxyribulos-1-ylamino)methylideneamino]-1-(5-phosphoribosyl)imidazole-4-carboxamide → 5-Amino-1-(5-Phospho-D-ribosyl)imidazole-4-carboxamide + D-erythro-1-(Imidazol-4-yl)glycerol 3-phosphate + L-Glutamate + H+ in the cytosol. Imidazole-glycerol-3-phosphate synthase (EC 4.1.3.-, 2.4.2.-), encoded by hisH and hisF. Rhea 24796, 24794; KEGG R04558; MetaNetX MNXR100811.
- D-erythro-1-(Imidazol-4-yl)glycerol 3-phosphate → H2O + 3-(Imidazol-4-yl)-2-oxopropyl phosphate in the cytosol. Imidazoleglycerol-phosphate dehydratase (EC 4.2.1.19), encoded by hisB. Rhea 11041, 11043; KEGG R03457; MetaNetX MNXR100813.
- L-Glutamate + 3-(Imidazol-4-yl)-2-oxopropyl phosphate → 2-Oxoglutarate + L-Histidinol phosphate in the cytosol. Histidinol-phosphate transaminase (EC 2.6.1.9), encoded by hisC. Rhea 23747, 23745; KEGG R03243; MetaNetX MNXR95852.
- H2O + L-Histidinol phosphate → L-Histidinol + Phosphate in the cytosol. Histidinol-phosphatase (EC 3.1.3.15), encoded by hisB. Rhea 14466, 14467; KEGG R03013; MetaNetX MNXR100642.
- H2O + L-Histidinol + 2 NAD+ → 3 H+ + L-Histidine + 2 NADH in the cytosol. Histidinol dehydrogenase (EC 1.1.1.23), encoded by hisD. Rhea 20641, 20642; KEGG R01158; MetaNetX MNXR100587.